One subsystem of iHol (Cecilio8422/iHol_GSMM), a genome-scale metabolic model of an organism or community that the file does not name: 3 reactions and 3 genes.

1. CYSTEINE-DIOXYGENASE-RXN, EC 1.13.11.20
   L-cysteine + oxygen -> 3-sulfinoalanine + H+  (cytosol)
   Genes: Rhimi1_1_122205

2. 3-SULFINOALANINE-AMINOTRANSFERASE-RXN, EC 2.6.1.1
   2-oxoglutarate + 3-sulfinoalanine -> 3-sulfinyl-pyruvate + L-glutamate  (cytosol)
   Genes: Rhimi1_1_90772 or Rhimi1_1_280875

3. 3-SULFINYL-PYRUVATE-SPON-RXN
   3-sulfinyl-pyruvate + H2O -> H+ + pyruvate + sulfite  (cytosol)
   Genes: none (spontaneous)

Subsystem: L-cysteine degradation I